NUCLEOTIDE METABOLISM in an organism or community that the file does not name
Subsystem of AUG15_reduced_model_CF_WT_P4_Bio143 (LewisLabUCSD/iCHO3K), a genome-scale metabolic model of an organism or community that the file does not name. It holds 170 reactions and 160 genes.

1. adenylate kinase (ADK1), EC 2.7.4.3
   atp c10h12n5o13p3 + amp c10h12n5o7p <=> 2 adp c10h12n5o10p2  (cytosol)
   Genes: Cmpk1 or Ak1 or Ak5 or Ak7 or Ak8 or Ak9 or LOC100774576

2. adenylate kinase, mitochondrial (ADK1m), EC 2.7.4.3
   atp c10h12n5o13p3 + amp c10h12n5o7p <=> 2 adp c10h12n5o10p2  (mitochondrion)
   Genes: Ak2 or Ak3 or LOC100774512 or Ak4

3. adentylate kinase (GTP) (ADK3m), EC 2.7.4.10, 2.7.4.4
   gtp c10h12n5o14p3 + amp c10h12n5o7p <=> adp c10h12n5o10p2 + gdp c10h12n5o11p2  (mitochondrion)
   Genes: Ak3

4. adenylate cyclase (ADNCYC), EC 4.6.1.1
   atp c10h12n5o13p3 => diphosphate + camp c10h11n5o6p  (cytosol)
   Genes: Adcy1 or Adcy2 or Adcy3 or Adcy4 or Adcy5 or Adcy6 or Adcy7 or Adcy9 or Adcy10 or LOC113837458

5. 3',5'-cyclic-nucleotide phosphodiesterase (PDE1), EC 3.1.4.17, 3.1.4.53
   h2o + camp c10h11n5o6p => amp c10h12n5o7p + proton  (cytosol)
   Genes: Pde1b or Pde2a or Pde10a or Pde7b or Pde4d or Pde8b or LOC100756511 or Pde4a or Pde8a or Pde7a or Pde1a or Pde4c or Pde3a or Pde4b or Pde1c or Pde3b

6. adenosine kinase, nucleus (ADNK1n), EC 2.7.1.20, 2.7.1.74
   atp c10h12n5o13p3 + adenosine => proton + adp c10h12n5o10p2 + amp c10h12n5o7p  (nucleus)
   Genes: Adk

7. ADPribose diphosphatase (ADPRDP), EC 3.6.1.13
   h2o + adpribose c15h21n5o14p2 => amp c10h12n5o7p + 2 proton + alpha-d-ribose 5-phosphate  (cytosol)
   Genes: Nudt5 or Adprm

8. Adenosine monophosphate deaminase (AMPDA), EC 3.5.4.17, 3.5.4.6
   amp c10h12n5o7p + proton + h2o => ammonium + imp c10h11n4o8p  (cytosol)
   Genes: Ampd2 or Ampd1 or Ampd3

9. adenylosuccinate synthase (ADSS), EC 6.3.4.4
   l-aspartate(1-) + gtp c10h12n5o14p3 + imp c10h11n4o8p => 2 proton + phosphate + gdp c10h12n5o11p2 + n6-(1,2-dicarboxyethyl)-amp  (cytosol)
   Genes: Adss2 or Adss1

10. adenylosuccinate lyase (ADSL1)
   n6-(1,2-dicarboxyethyl)-amp => fumarate + amp c10h12n5o7p  (cytosol)
   Genes: Adsl

11. IMP dehydrogenase (IMPD), EC 1.1.1.205
   h2o + nicotinamide adenine dinucleotide + imp c10h11n4o8p => proton + nicotinamide adenine dinucleotide - reduced + xanthosine 5'-phosphate  (cytosol)
   Genes: Impdh1 or Impdh2

12. GMP synthase (GMPS2), EC 6.3.5.2
   atp c10h12n5o13p3 + h2o + l-glutamine + xanthosine 5'-phosphate => amp c10h12n5o7p + 2 proton + diphosphate + l-glutamate(1-) + gmp c10h12n5o8p  (cytosol)
   Genes: Gmps

13. guanylate kinase (GMP:ATP) (GK1), EC 2.7.4.8
   atp c10h12n5o13p3 + gmp c10h12n5o8p <=> adp c10h12n5o10p2 + gdp c10h12n5o11p2  (cytosol)
   Genes: Guk1

14. GMP reductase (GMPR), EC 1.7.1.7
   2 proton + nicotinamide adenine dinucleotide phosphate - reduced + gmp c10h12n5o8p => ammonium + nicotinamide adenine dinucleotide phosphate + imp c10h11n4o8p  (cytosol)
   Genes: Gmpr2 or Gmpr

15. 5'-nucleotidase (GMP) (NTD9), EC 3.1.3.5
   h2o + gmp c10h12n5o8p => phosphate + guanosine  (cytosol)
   Genes: Nt5c2 or Nt5c or Nt5c1b or Nt5c1a or Nt5c3a or Nt5e

16. 5'-nucleotidase (XMP) (NTD10), EC 3.1.3.5
   h2o + xanthosine 5'-phosphate => phosphate + xanthosine  (cytosol)
   Genes: Nt5c2 or Nt5c or Nt5c1b or Nt5c1a or Nt5c3a or Nt5e

17. purine-nucleoside phosphorylase (Xanthosine) (PUNP7), EC 2.4.2.-, 2.4.2.1
   phosphate + xanthosine <=> alpha-d-ribose 1-phosphate + xanthine  (cytosol)
   Genes: Pnp

18. purine-nucleoside phosphorylase (Adenosine) (PUNP1), EC 2.4.2.1
   phosphate + adenosine <=> adenine + alpha-d-ribose 1-phosphate  (cytosol)
   Genes: Pnp

19. ATP diphosphohydrolase (ATPH1e), EC 3.6.1.5
   2 h2o + atp c10h12n5o13p3 => 2 proton + 2 phosphate + amp c10h12n5o7p  (extracellular space)
   Genes: Entpd3 or Entpd2 or Entpd5 or Entpd1 or Entpd6 or Entpd3

20. ATP diphosphohydrolase (ATPH2e), EC 3.1.3, 3.1.3.2, 3.6.1.15
   h2o + adp c10h12n5o10p2 => proton + phosphate + amp c10h12n5o7p  (extracellular space)
   Genes: Entpd3 or Entpd2 or Entpd5 or Entpd1 or Entpd6 or Entpd8

21. 3',5'-bisphosphate nucleotidase (BPNT), EC 3.1.3.7, 3.1.3.97
   h2o + adenosine 3',5'-bismonophosphate => amp c10h12n5o7p + phosphate  (cytosol)
   Genes: Bpnt1

22. ATPcytidine 5-phosphotransferase (CYTDK1), EC 2.7.1.213, 2.7.1.48
   atp c10h12n5o13p3 + cytidine => proton + adp c10h12n5o10p2 + cmp c9h12n3o8p  (cytosol)
   Genes: Uck1 or Uck2

23. cytidylate kinase (CMP) (CYTK1), EC 2.7.4.14, 2.7.4.25
   atp c10h12n5o13p3 + cmp c9h12n3o8p <=> adp c10h12n5o10p2 + cdp c9h12n3o11p2  (cytosol)
   Genes: Cmpk1 or Ak9 or Ak7 or Ak8

24. cytidylate kinase (CMP,dGTP) (CYTK10)
   dgtp c10h12n5o13p3 + cmp c9h12n3o8p <=> cdp c9h12n3o11p2 + dgdp c10h12n5o10p2  (cytosol)
   Genes: Cmpk1

25. cytidylate kinase (CMP)(GTP) (CYTK3)
   gtp c10h12n5o14p3 + cmp c9h12n3o8p <=> gdp c10h12n5o11p2 + cdp c9h12n3o11p2  (cytosol)
   Genes: Cmpk1 or Ak9 or Ak5 or Ak7 or Ak8

26. cytidylate kinase (dCMP) (CYTK5)
   ctp c9h12n3o14p3 + dcmp c9h12n3o7p <=> cdp c9h12n3o11p2 + dcdp c9h12n3o10p2  (cytosol)
   Genes: Cmpk1

27. cytidylate kinase (CMP,CTP) (CYTK6)
   ctp c9h12n3o14p3 + cmp c9h12n3o8p <=> 2 cdp c9h12n3o11p2  (cytosol)
   Genes: Cmpk1

28. cytidylate kinase (CMP,UTP) (CYTK7)
   Uridine 5'-triphosphate + cmp c9h12n3o8p <=> udp c9h11n2o12p2 + cdp c9h12n3o11p2  (cytosol)
   Genes: Cmpk1

29. cytidylate kinase (CMP,dATP) (CYTK8)
   datp c10h12n5o12p3 + cmp c9h12n3o8p <=> cdp c9h12n3o11p2 + dadp c10h12n5o9p2  (cytosol)
   Genes: Cmpk1

30. cytidylate kinase (CMP,dCTP) (CYTK9)
   cmp c9h12n3o8p + dctp c9h12n3o13p3 <=> cdp c9h12n3o11p2 + dcdp c9h12n3o10p2  (cytosol)
   Genes: Cmpk1

31. Polyribonucleotide Nucleotidyltransferase (HMR_7162)
   0.18 adp c10h12n5o10p2 + 0.34 gdp c10h12n5o11p2 + 0.18 udp c9h11n2o12p2 + 0.3 cdp c9h12n3o11p2 => phosphate + rna  (cytosol)
   Genes: Pnpt1

32. Exodeoxyribonuclease Iii (HMR_7164)
   h2o + rna => 0.18 amp c10h12n5o7p + 0.18 ump c9h11n2o9p + 0.3 cmp c9h12n3o8p + 0.34 gmp c10h12n5o8p  (cytosol)
   Genes: Rad1 or Rad9a or Trex2 or Trex1

33. dUTP:cytidine 5-phosphotransferase (r0531)
   cytidine + dutp c9h11n2o14p3 <=> proton + cmp c9h12n3o8p + dudp c9h11n2o11p2  (cytosol)
   Genes: Uck1 or Uck2

34. nucleoside-diphosphatase (dUDP) (NDP8), EC 3.6.1.23
   h2o + dudp c9h11n2o11p2 => proton + phosphate + dump c9h11n2o8p  (cytosol)
   Genes: Dtymk

35. thymidylate synthase (TMDS), EC 2.1.1.45
   5,10-methylenetetrahydrofolate + dump c9h11n2o8p => 7,8-dihydrofolate + dtmp c10h13n2o8p  (cytosol)
   Genes: Tyms

36. 2-deoxynucleoside 5-phosphate N-hydrolase (DNPH4)
   2 h2o + dtmp c10h13n2o8p => d-ribitol 5-phosphate + thymine c5h6n2o2  (cytosol)
   Genes: Dnph1

37. dTMP kinase (DTMPK), EC 2.7.4.12, 2.7.4.13, 2.7.4.9
   atp c10h12n5o13p3 + dtmp c10h13n2o8p <=> adp c10h12n5o10p2 + dtdp c10h13n2o11p2  (cytosol)
   Genes: Dtymk

38. nucleoside-diphosphate kinase (ATP:dTDP) (NDPK4), EC 2.7.4.6
   atp c10h12n5o13p3 + dtdp c10h13n2o11p2 <=> adp c10h12n5o10p2 + dttp c10h13n2o14p3  (cytosol)
   Genes: LOC100765627 or Nme7 or Nme3 or Ak9

39. dTTP diphosphatase (DTTPDP)
   h2o + dttp c10h13n2o14p3 => proton + diphosphate + dtmp c10h13n2o8p  (cytosol)
   Genes: Dctpp1

40. uridylate kinase (dUMP) (URIDK2)
   atp c10h12n5o13p3 + dump c9h11n2o8p <=> adp c10h12n5o10p2 + dudp c9h11n2o11p2  (cytosol)
   Genes: Cmpk1 or Dtymk

41. Nucleoside-diphosphate kinase (ATP:dUDP) (NDPK6), EC 2.7.4.6
   atp c10h12n5o13p3 + dudp c9h11n2o11p2 <=> adp c10h12n5o10p2 + dutp c9h11n2o14p3  (cytosol)
   Genes: LOC100765627 or Nme7 or Nme3 or Ak9

42. dUTP:uridine 5-phosphotransferase Pyrimidine metabolism EC:2.7.1.48 (r1156)
   dutp c9h11n2o14p3 + uridine <=> proton + ump c9h11n2o9p + dudp c9h11n2o11p2  (cytosol)
   Genes: Uck2 or Uck1 or Uckl1

43. UMP kinase (UMPK), EC 2.7.4.14, 2.7.4.22, 2.7.4.4
   atp c10h12n5o13p3 + ump c9h11n2o9p <=> adp c10h12n5o10p2 + udp c9h11n2o12p2  (cytosol)
   Genes: Cmpk1

44. cytidylate kinase (dCMP,UTP) (CYTK14)
   Uridine 5'-triphosphate + dcmp c9h12n3o7p <=> udp c9h11n2o12p2 + dcdp c9h12n3o10p2  (cytosol)
   Genes: Cmpk1

45. cytidylate kinase (dCMP,dGTP) (CYTK11)
   dgtp c10h12n5o13p3 + dcmp c9h12n3o7p <=> dgdp c10h12n5o10p2 + dcdp c9h12n3o10p2  (cytosol)
   Genes: Cmpk1

46. cytidylate kinase (dCMP,dCTP) (CYTK12)
   dctp c9h12n3o13p3 + dcmp c9h12n3o7p <=> 2 dcdp c9h12n3o10p2  (cytosol)
   Genes: Cmpk1

47. cytidylate kinase (dCMP,dATP) (CYTK13)
   datp c10h12n5o12p3 + dcmp c9h12n3o7p <=> dadp c10h12n5o9p2 + dcdp c9h12n3o10p2  (cytosol)
   Genes: Cmpk1

48. adenylate kinase (d form) (ADKd)
   datp c10h12n5o12p3 + damp c10h12n5o6p <=> 2 dadp c10h12n5o9p2  (cytosol)
   Genes: Cmpk1 or Ak5

49. deoxyadenylate kinase (DADK1)
   atp c10h12n5o13p3 + damp c10h12n5o6p <=> adp c10h12n5o10p2 + dadp c10h12n5o9p2  (cytosol)
   Genes: Cmpk1 or Ak1 or Ak5 or Ak7 or Ak8 or Ak9

50. deoxyadenylate kinase (GTP) (DADK3)
   gtp c10h12n5o14p3 + damp c10h12n5o6p <=> gdp c10h12n5o11p2 + dadp c10h12n5o9p2  (cytosol)
   Genes: Cmpk1

51. Nucleoside-diphosphate kinase (ATP:dADP) (NDPK8), EC 2.7.4.6
   atp c10h12n5o13p3 + dadp c10h12n5o9p2 <=> adp c10h12n5o10p2 + datp c10h12n5o12p3  (cytosol)
   Genes: LOC100765627 or Nme7 or Nme3 or Ak9

52. dATP diphosphatase (DATPDP)
   h2o + datp c10h12n5o12p3 => proton + diphosphate + damp c10h12n5o6p  (cytosol)
   Genes: Dctpp1

53. 2-deoxynucleoside 5-phosphate N-hydrolase (DNPH2)
   2 h2o + damp c10h12n5o6p => adenine + d-ribitol 5-phosphate  (cytosol)
   Genes: Dnph1

54. 5'-nucleotidase (dAMP) (NTD6), EC 3.1.3.5, 3.1.3.89
   h2o + damp c10h12n5o6p => phosphate + deoxyadenosine  (cytosol)
   Genes: Nt5c2 or Nt5c or Nt5c1b or Nt5c1a or Nt5c3a or Nt5e

55. Deoxyadenosine deaminase (DADA), EC 3.5.4.4
   proton + h2o + deoxyadenosine => ammonium + deoxyinosine  (cytosol)
   Genes: Ada

56. deoxyadenosine kinase (DADNK), EC 2.7.1.145, 2.7.1.74, 2.7.1.76
   atp c10h12n5o13p3 + deoxyadenosine => proton + adp c10h12n5o10p2 + damp c10h12n5o6p  (cytosol)
   Genes: Adk

57. UMP kinase (dATP) (UMPK5)
   datp c10h12n5o12p3 + ump c9h11n2o9p <=> udp c9h11n2o12p2 + dadp c10h12n5o9p2  (cytosol)
   Genes: Cmpk1

58. nucleoside-diphosphate kinase (ATP:UDP) (NDPK2), EC 2.7.4.6
   atp c10h12n5o13p3 + udp c9h11n2o12p2 <=> adp c10h12n5o10p2 + Uridine 5'-triphosphate  (cytosol)
   Genes: LOC100765627 or Nme7 or Nme3 or Ak9

59. CTP synthase (NH4) (CTPS1), EC 6.3.4.2
   atp c10h12n5o13p3 + ammonium + Uridine 5'-triphosphate => 2 proton + phosphate + adp c10h12n5o10p2 + ctp c9h12n3o14p3  (cytosol)
   Genes: Ctps1 or Ctps2

60. Dna-Directed Rna Polymerase (HMR_7161)
   0.18 atp c10h12n5o13p3 + 0.34 gtp c10h12n5o14p3 + 0.3 ctp c9h12n3o14p3 + 0.18 Uridine 5'-triphosphate => diphosphate + rna  (cytosol)
   Genes: LOC100766101 or Polr3b or Ripor1 or Polr2b or Polr3e or Polr1h or Polr1a or Tut7 or LOC100773010 or Polr2e or Polrmt or Polr2f or Polr2c or LOC100765719 or Polr3g or Papolg or Polr3gl or Polr1b or Polr3f or Tut4 or Polr1e or Polr2d or Polr2k or Polr3a or Tut1 or LOC100765374 or Polr2h or Tent2 or Polr2g or Polr3d or Polr1c or LOC100761930 or Nqo1 or Polr2a or Polr3c or Polr1d or Papolb

61. nucleoside-diphosphate kinase (ATP:CDP) (NDPK3), EC 2.7.4.6
   atp c10h12n5o13p3 + cdp c9h12n3o11p2 <=> adp c10h12n5o10p2 + ctp c9h12n3o14p3  (cytosol)
   Genes: LOC100765627 or Nme7 or Nme3 or Ak9

62. UMP kinase (CTP) (UMPK2)
   ctp c9h12n3o14p3 + ump c9h11n2o9p <=> udp c9h11n2o12p2 + cdp c9h12n3o11p2  (cytosol)
   Genes: Cmpk1

63. ribonucleoside-diphosphate reductase (CDP) (RNDR3), EC 1.17.4.1
   reduced thioredoxin + cdp c9h12n3o11p2 => h2o + oxidized thioredoxin + dcdp c9h12n3o10p2  (cytosol)
   Genes: Rrm1 and (Rrm2b or Rrm2)

64. cytidylate kinase (dCMP) (CYTK2), EC 2.7.4.13, 2.7.4.14, 2.7.4.25
   atp c10h12n5o13p3 + dcmp c9h12n3o7p <=> adp c10h12n5o10p2 + dcdp c9h12n3o10p2  (cytosol)
   Genes: Cmpk1 or Ak9 or Ak7 or Ak8

65. cytidylate kinase (dCMP)(GTP) (CYTK4)
   gtp c10h12n5o14p3 + dcmp c9h12n3o7p <=> gdp c10h12n5o11p2 + dcdp c9h12n3o10p2  (cytosol)
   Genes: Cmpk1 or Ak5 or Ak7 or Ak8

66. nucleoside-diphosphatase (dCDP) (NDP6), EC 3.6.1.12, 3.6.1.6
   h2o + dcdp c9h12n3o10p2 => proton + phosphate + dcmp c9h12n3o7p  (cytosol)
   Genes: Dctpp1

67. 2-deoxynucleoside 5-phosphate N-hydrolase (DNPH3)
   2 h2o + dcmp c9h12n3o7p => d-ribitol 5-phosphate + cytosine  (cytosol)
   Genes: Dnph1

68. nucleoside-diphosphate kinase (ATP:dCDP) (NDPK7), EC 2.7.4.6
   atp c10h12n5o13p3 + dcdp c9h12n3o10p2 <=> adp c10h12n5o10p2 + dctp c9h12n3o13p3  (cytosol)
   Genes: LOC100765627 or Nme7 or Nme3 or Ak9

69. dCTP diphosphatase (DCTPDP)
   h2o + dctp c9h12n3o13p3 => proton + diphosphate + dcmp c9h12n3o7p  (cytosol)
   Genes: Dctpp1

70. UMP kinase (dCTP) (UMPK6)
   ump c9h11n2o9p + dctp c9h12n3o13p3 <=> udp c9h11n2o12p2 + dcdp c9h12n3o10p2  (cytosol)
   Genes: Cmpk1

71. ribonucleoside-diphosphate reductase (UDP) (RNDR4), EC 1.17.4.1
   reduced thioredoxin + udp c9h11n2o12p2 => h2o + oxidized thioredoxin + dudp c9h11n2o11p2  (cytosol)
   Genes: Rrm1 and (Rrm2b or Rrm2)

72. thioredoxin reductase (NADPH) (TRDR), EC 1.6.4.5, 1.8.1.9
   proton + nicotinamide adenine dinucleotide phosphate - reduced + oxidized thioredoxin => nicotinamide adenine dinucleotide phosphate + reduced thioredoxin  (cytosol)
   Genes: Txnrd1 or Txnrd3

73. ribonucleoside-diphosphate reductase (ADP) (RNDR1), EC 1.17.4.1
   adp c10h12n5o10p2 + reduced thioredoxin => h2o + oxidized thioredoxin + dadp c10h12n5o9p2  (cytosol)
   Genes: Rrm1 and (Rrm2b or Rrm2)

74. ribonucleoside-diphosphate reductase (GDP) (RNDR2), EC 1.17.4.1
   reduced thioredoxin + gdp c10h12n5o11p2 => h2o + oxidized thioredoxin + dgdp c10h12n5o10p2  (cytosol)
   Genes: Rrm1 and (Rrm2b or Rrm2)

75. deoxyguanylate kinase (dGMP:ATP) (DGK1), EC 2.7.4.12, 2.7.4.13, 2.7.4.8
   atp c10h12n5o13p3 + dgmp c10h12n5o7p <=> adp c10h12n5o10p2 + dgdp c10h12n5o10p2  (cytosol)
   Genes: Guk1

76. Nucleoside-diphosphate kinase (ATP:dGDP) (NDPK5), EC 2.7.4.6
   atp c10h12n5o13p3 + dgdp c10h12n5o10p2 <=> adp c10h12n5o10p2 + dgtp c10h12n5o13p3  (cytosol)
   Genes: LOC100765627 or Nme7 or Nme3 or Ak9

77. UMP kinase (dGTP) (UMPK7)
   dgtp c10h12n5o13p3 + ump c9h11n2o9p <=> udp c9h11n2o12p2 + dgdp c10h12n5o10p2  (cytosol)
   Genes: Cmpk1

78. UMP kinase (UTP) (UMPK3)
   Uridine 5'-triphosphate + ump c9h11n2o9p <=> 2 udp c9h11n2o12p2  (cytosol)
   Genes: Cmpk1

79. UMP kinase (GTP) (UMPK4)
   gtp c10h12n5o14p3 + ump c9h11n2o9p <=> gdp c10h12n5o11p2 + udp c9h11n2o12p2  (cytosol)
   Genes: Cmpk1

80. cytidine kinase (GTP) (CYTDK2), EC 2.7.1.213, 2.7.1.48
   gtp c10h12n5o14p3 + cytidine => proton + gdp c10h12n5o11p2 + cmp c9h12n3o8p  (cytosol)
   Genes: Uck1 or Uck2

81. cytidine kinase (ATP), mitochondrial (CYTDK2m), EC 2.7.1.213, 2.7.1.48
   atp c10h12n5o13p3 + cytidine => proton + adp c10h12n5o10p2 + cmp c9h12n3o8p  (mitochondrion)

82. cytidylate kinase (CMP),mitochondrial (CYTK1m), EC 2.7.4.14, 2.7.4.25
   atp c10h12n5o13p3 + cmp c9h12n3o8p <=> adp c10h12n5o10p2 + cdp c9h12n3o11p2  (mitochondrion)
   Genes: Cmpk2

83. nucleoside-diphosphate kinase (ATP:CDP), mitochondrial (NDPK3m), EC 2.7.4.6
   atp c10h12n5o13p3 + cdp c9h12n3o11p2 <=> adp c10h12n5o10p2 + ctp c9h12n3o14p3  (mitochondrion)
   Genes: Nme6 or Nme4 or Nme3

84. cytidylate kinase (CMP),nuclear (CYTK1n), EC 2.7.4.14, 2.7.4.25
   atp c10h12n5o13p3 + cmp c9h12n3o8p <=> adp c10h12n5o10p2 + cdp c9h12n3o11p2  (nucleus)
   Genes: Cmpk1 or Ak9 or Ak7 or Ak8

85. cytidylate kinase (CMP,dGTP),nuclear (CYTK10n)
   dgtp c10h12n5o13p3 + cmp c9h12n3o8p <=> cdp c9h12n3o11p2 + dgdp c10h12n5o10p2  (nucleus)
   Genes: Cmpk1

86. cytidylate kinase (CMP),nuclear (CYTK3n)
   gtp c10h12n5o14p3 + cmp c9h12n3o8p <=> cdp c9h12n3o11p2 + gdp c10h12n5o11p2  (nucleus)
   Genes: Cmpk1 or Ak9 or Ak5 or Ak8

87. cytidylate kinase (dCMP,CTP),nuclear (CYTK5n)
   ctp c9h12n3o14p3 + dcmp c9h12n3o7p <=> cdp c9h12n3o11p2 + dcdp c9h12n3o10p2  (nucleus)
   Genes: Cmpk1

88. cytidylate kinase (CMP,CTP),nuclear (CYTK6n)
   ctp c9h12n3o14p3 + cmp c9h12n3o8p <=> 2 cdp c9h12n3o11p2  (nucleus)
   Genes: Cmpk1

89. cytidylate kinase (CMP,UTP),nuclear (CYTK7n)
   Uridine 5'-triphosphate + cmp c9h12n3o8p <=> cdp c9h12n3o11p2 + udp c9h11n2o12p2  (nucleus)
   Genes: Cmpk1

90. cytidylate kinase (CMP,dATP),nuclear (CYTK8n)
   datp c10h12n5o12p3 + cmp c9h12n3o8p <=> cdp c9h12n3o11p2 + dadp c10h12n5o9p2  (nucleus)
   Genes: Cmpk1

91. cytidylate kinase (CMP,dCTP),nuclear (CYTK9n)
   dctp c9h12n3o13p3 + cmp c9h12n3o8p <=> cdp c9h12n3o11p2 + dcdp c9h12n3o10p2  (nucleus)
   Genes: Cmpk1

92. nucleoside-diphosphate kinase (ATP:CDP),nuclear (NDPK3n), EC 2.7.4.6
   atp c10h12n5o13p3 + cdp c9h12n3o11p2 <=> adp c10h12n5o10p2 + ctp c9h12n3o14p3  (nucleus)
   Genes: LOC100765914 or Ak9

93. UMP kinase (CTP),nuclear (UMPK2n)
   ctp c9h12n3o14p3 + ump c9h11n2o9p <=> cdp c9h12n3o11p2 + udp c9h11n2o12p2  (nucleus)
   Genes: Cmpk1

94. cytidylate kinase (dCMP,CTP),nuclear (CYTK14n)
   Uridine 5'-triphosphate + dcmp c9h12n3o7p <=> dcdp c9h12n3o10p2 + udp c9h11n2o12p2  (nucleus)
   Genes: Cmpk1

95. cytidylate kinase (dCMP,dGTP),nuclear (CYTK11n)
   dgtp c10h12n5o13p3 + dcmp c9h12n3o7p <=> dgdp c10h12n5o10p2 + dcdp c9h12n3o10p2  (nucleus)
   Genes: Cmpk1

96. cytidylate kinase (dCMP,dCTP),nuclear (CYTK12n)
   dctp c9h12n3o13p3 + dcmp c9h12n3o7p <=> 2 dcdp c9h12n3o10p2  (nucleus)
   Genes: Cmpk1

97. cytidylate kinase (dCMP,dATP),nuclear (CYTK13n)
   datp c10h12n5o12p3 + dcmp c9h12n3o7p <=> dcdp c9h12n3o10p2 + dadp c10h12n5o9p2  (nucleus)
   Genes: Cmpk1

98. nucleoside-diphosphate kinase (ATP:dADP), nuclear (NDPK8n), EC 2.7.4.6
   atp c10h12n5o13p3 + dadp c10h12n5o9p2 <=> datp c10h12n5o12p3 + adp c10h12n5o10p2  (nucleus)
   Genes: LOC100765914 or Ak9

99. UMP kinase (dATP),nuclear (UMPK5n)
   datp c10h12n5o12p3 + ump c9h11n2o9p <=> dadp c10h12n5o9p2 + udp c9h11n2o12p2  (nucleus)
   Genes: Cmpk1

100. Deoxycytidine kinase, nuclear (UTP) (DCK2n), EC 2.7.1.74
   deoxycytidine + Uridine 5'-triphosphate <=> proton + dcmp c9h12n3o7p + udp c9h11n2o12p2  (nucleus)
   Genes: Dck

101. cytidylate kinase (dCMP),nuclear (CYTK2n), EC 2.7.4.13, 2.7.4.14, 2.7.4.25
   atp c10h12n5o13p3 + dcmp c9h12n3o7p <=> adp c10h12n5o10p2 + dcdp c9h12n3o10p2  (nucleus)
   Genes: Cmpk1 or Ak9 or Ak7 or Ak8

102. cytidylate kinase (dCMP,GTP),nuclear (CYTK4n)
   gtp c10h12n5o14p3 + dcmp c9h12n3o7p <=> dcdp c9h12n3o10p2 + gdp c10h12n5o11p2  (nucleus)
   Genes: Cmpk1 or Ak5 or Ak8

103. nucleoside-diphosphate kinase (ATP:dCDP), nuclear (NDPK7n), EC 2.7.4.6
   atp c10h12n5o13p3 + dcdp c9h12n3o10p2 <=> dctp c9h12n3o13p3 + adp c10h12n5o10p2  (nucleus)
   Genes: LOC100765914 or Ak9

104. dCTP diphosphatase, nuclear (DCTPDPn), EC 3.6.1.12, 3.6.1.65, 3.6.1.9
   dctp c9h12n3o13p3 + h2o => proton + diphosphate + dcmp c9h12n3o7p  (nucleus)
   Genes: Dctpp1

105. Deoxycytidine kinase, nuclear (ATP) (DCK1n), EC 2.7.1.145, 2.7.1.213, 2.7.1.74
   atp c10h12n5o13p3 + deoxycytidine <=> proton + adp c10h12n5o10p2 + dcmp c9h12n3o7p  (nucleus)
   Genes: Dck

106. UMP kinase (dCTP),nuclear (UMPK6n)
   dctp c9h12n3o13p3 + ump c9h11n2o9p <=> dcdp c9h12n3o10p2 + udp c9h11n2o12p2  (nucleus)
   Genes: Cmpk1

107. nucleoside-diphosphate kinase (ATP:UDP), nuclear (NDPK2n), EC 2.7.4.6
   atp c10h12n5o13p3 + udp c9h11n2o12p2 <=> adp c10h12n5o10p2 + Uridine 5'-triphosphate  (nucleus)
   Genes: LOC100765914 or Ak9

108. UMP kinase (UTP),nuclear (UMPK3n)
   ump c9h11n2o9p + Uridine 5'-triphosphate <=> 2 udp c9h11n2o12p2  (nucleus)
   Genes: Cmpk1

109. UMP kinase (GTP),nuclear (UMPK4n)
   gtp c10h12n5o14p3 + ump c9h11n2o9p <=> udp c9h11n2o12p2 + gdp c10h12n5o11p2  (nucleus)
   Genes: Cmpk1

110. UMP kinase (dGTP),nuclear (UMPK7n)
   dgtp c10h12n5o13p3 + ump c9h11n2o9p <=> dgdp c10h12n5o10p2 + udp c9h11n2o12p2  (nucleus)
   Genes: Cmpk1

111. nucleoside-diphosphate kinase (ATP:dGDP), nuclear (NDPK5n), EC 2.7.4.6
   atp c10h12n5o13p3 + dgdp c10h12n5o10p2 <=> dgtp c10h12n5o13p3 + adp c10h12n5o10p2  (nucleus)
   Genes: LOC100765914 or Ak9

112. UMP kinase, nuclear (UMPKn), EC 2.7.4.14, 2.7.4.22, 2.7.4.4
   atp c10h12n5o13p3 + ump c9h11n2o9p <=> adp c10h12n5o10p2 + udp c9h11n2o12p2  (nucleus)
   Genes: Cmpk1

113. Deoxyadenosine deaminase, extracellular (DADAe), EC 3.5.4.4
   proton + h2o + deoxyadenosine => ammonium + deoxyinosine  (extracellular space)
   Genes: Ada

114. deoxycytidine kinase, mitochondrial (DCK1mi)
   atp c10h12n5o13p3 + deoxycytidine => proton + adp c10h12n5o10p2 + dcmp c9h12n3o7p  (mitochondrion)
   Genes: Tk2

115. cytidylate kinase (dCMP),mitochondrial (CYTK2m), EC 2.7.4.13, 2.7.4.14, 2.7.4.25
   atp c10h12n5o13p3 + dcmp c9h12n3o7p <=> adp c10h12n5o10p2 + dcdp c9h12n3o10p2  (mitochondrion)
   Genes: Cmpk2

116. nucleoside-diphosphate kinase (ATP:dCDP), mitochondrial (NDPK7m), EC 2.7.4.6
   atp c10h12n5o13p3 + dcdp c9h12n3o10p2 <=> adp c10h12n5o10p2 + dctp c9h12n3o13p3  (mitochondrion)
   Genes: Nme6 or Nme4 or Nme3

117. dCTP diphosphatase, mitochondrial (DCTPDPm), EC 3.6.1.12, 3.6.1.65, 3.6.1.9
   h2o + dctp c9h12n3o13p3 => proton + diphosphate + dcmp c9h12n3o7p  (mitochondrion)
   Genes: Dctpp1

118. deoxyguanosine kinase (DGNSKm), EC 2.7.1.113, 2.7.1.145, 2.7.1.74
   atp c10h12n5o13p3 + deoxyguanosine => proton + adp c10h12n5o10p2 + dgmp c10h12n5o7p  (mitochondrion)
   Genes: Dguok

119. deoxyguanylate kinase (dGMP:dATP) (mitochondrial) (DGK2m)
   datp c10h12n5o12p3 + dgmp c10h12n5o7p <=> dadp c10h12n5o9p2 + dgdp c10h12n5o10p2  (mitochondrion)

120. nucleoside-diphosphate kinase (ATP:dADP), mitochondrial (NDPK8m), EC 2.7.4.6
   atp c10h12n5o13p3 + dadp c10h12n5o9p2 <=> adp c10h12n5o10p2 + datp c10h12n5o12p3  (mitochondrion)
   Genes: Nme6 or Nme4 or Nme3

121. nucleoside-diphosphate kinase (ATP:dGDP), mitochondrial (NDPK5m), EC 2.7.4.6
   atp c10h12n5o13p3 + dgdp c10h12n5o10p2 <=> adp c10h12n5o10p2 + dgtp c10h12n5o13p3  (mitochondrion)
   Genes: Nme6 or Nme4 or Nme3

122. deoxyuridine kinase (ATP:Deoxyuridine) (DURIK1), EC 2.7.1.145, 2.7.1.21
   atp c10h12n5o13p3 + deoxyuridine => proton + adp c10h12n5o10p2 + dump c9h11n2o8p  (cytosol)
   Genes: Tk1 or Tk2

123. guanosine kinase (mitochondrial) (GSNKm), EC 2.7.1.73
   atp c10h12n5o13p3 + guanosine => proton + adp c10h12n5o10p2 + gmp(3-)  (mitochondrion)

124. guanylate kinase (GMP:ATP), mitochondrial (GK1m), EC 2.7.4.8
   atp c10h12n5o13p3 + gmp(3-) <=> adp c10h12n5o10p2 + gdp c10h12n5o11p2  (mitochondrion)
   Genes: Guk1

125. guanylate cyclase (GUACYC), EC 4.6.1.1, 4.6.1.2
   gtp c10h12n5o14p3 => diphosphate + 3',5'-cyclic gmp  (cytosol)
   Genes: LOC100750501 or Npr1 or Gucy2d or LOC100755503 or Gucy2c or Npr2 or Npr3 or ((Gucy1a2 or Gucy1a1) and (Gucy1b1 or LOC100752832))

126. 3',5'-cyclic-nucleotide phosphodiesterase (PDE4), EC 3.1.4.17, 3.1.4.35
   h2o + 3',5'-cyclic gmp => proton + gmp c10h12n5o8p  (cytosol)
   Genes: Pde1b or Pde2a or Pde10a or Pde5a or LOC100756511 or Pde9a or Pde1a or Pde3a or Pde1c or Pde3b or (((Pde6b and Pde6a) or Pde6c) and Pde6g and Pde6d)

127. Nucleoside-Triphosphate Diphosphatase (HMR_3966)
   h2o + atp c10h12n5o13p3 => proton + amp c10h12n5o7p + diphosphate  (mitochondrion)
   Genes: Itpa

128. Exodeoxyribonuclease Iii (HMR_7163)
   h2o + DNA => 0.2 dgmp c10h12n5o7p + 0.3 dtmp c10h13n2o8p + 0.3 damp c10h12n5o6p + 0.2 dcmp c9h12n3o7p  (cytosol)
   Genes: Rad1 or Rad9a or Trex2 or Trex1

129. 2-deoxynucleoside 5-phosphate N-hydrolase (DNPH1)
   2 h2o + dgmp c10h12n5o7p => d-ribitol 5-phosphate + guanine  (cytosol)
   Genes: Dnph1

130. 5'-nucleotidase (dGMP) (NTD8), EC 3.1.3.5, 3.1.3.89
   h2o + dgmp c10h12n5o7p => phosphate + deoxyguanosine  (cytosol)
   Genes: Nt5c2 or Nt5c or Nt5c1b or Nt5c1a or Nt5c3a or Nt5e

131. deoxyguanosine kinase (r0456)
   atp c10h12n5o13p3 + deoxyguanosine => proton + adp c10h12n5o10p2 + dgmp c10h12n5o7p  (cytosol)
   Genes: Dguok

132. nucleoside-diphosphatase (GDP), Golgi apparatus (NDP3g), EC 3.6.1.42, 3.6.1.5, 3.6.1.6
   gdp c10h12n5o11p2 + h2o => proton + gmp c10h12n5o8p + phosphate  (Golgi apparatus)
   Genes: Entpd4

133. nucleoside-diphosphatase (UDP), endoplasmic reticulum (NDP7er), EC 3.1.3.2, 3.6.1.5, 3.6.1.6
   h2o + udp c9h11n2o12p2 => proton + phosphate + ump c9h11n2o9p  (endoplasmic reticulum)
   Genes: Entpd4 or Cant1 or Entpd5

134. nucleoside-diphosphatase (UDP), Golgi apparatus (NDP7g), EC 3.1.3.2, 3.6.1.5, 3.6.1.6
   udp c9h11n2o12p2 + h2o => proton + phosphate + ump c9h11n2o9p  (Golgi apparatus)
   Genes: Entpd4

135. nucleoside-diphosphatase (UTP), extracellular (NDP8ex), EC 3.1.3.2, 3.6.1.15, 3.6.1.39
   h2o + Uridine 5'-triphosphate => proton + phosphate + udp c9h11n2o12p2  (extracellular space)
   Genes: Cant1 or Entpd1 or Entpd8 or Entpd3

136. nucleoside-diphosphatase (UDP), extracellular (NDP7ex), EC 3.1.3.2, 3.6.1.5, 3.6.1.6
   h2o + udp c9h11n2o12p2 => proton + phosphate + ump c9h11n2o9p  (extracellular space)
   Genes: Cant1 or Entpd1 or Entpd8 or Entpd3

137. nucleoside-diphosphate kinase (ATP:GDP) (NDPK1), EC 2.7.4.6
   atp c10h12n5o13p3 + gdp c10h12n5o11p2 <=> adp c10h12n5o10p2 + gtp c10h12n5o14p3  (cytosol)
   Genes: LOC100765627 or Nme7 or Nme3 or Ak9

138. nucleoside-diphosphate kinase (ATP:dIDP) (NDPK10), EC 2.7.4.6
   atp c10h12n5o13p3 + didp; 2'-deoxyinosine-5'-diphosphate(3-) <=> adp c10h12n5o10p2 + ditp(4-)  (cytosol)
   Genes: LOC100765627 or Nme7 or Nme3 or Ak9

139. nucleoside-diphosphate kinase (ATP:dIDP), mitochondrial (NDPK10m), EC 2.7.4.6
   atp c10h12n5o13p3 + didp; 2'-deoxyinosine-5'-diphosphate(3-) <=> adp c10h12n5o10p2 + ditp(4-)  (mitochondrion)
   Genes: Nme6 or Nme4 or Nme3

140. nucleoside-diphosphate kinase (ATP:dIDP), nuclear (NDPK10n), EC 2.7.4.6
   atp c10h12n5o13p3 + didp; 2'-deoxyinosine-5'-diphosphate(3-) <=> adp c10h12n5o10p2 + ditp(4-)  (nucleus)
   Genes: LOC100765914 or Ak9

141. nucleoside-diphosphate kinase (ATP:GDP), mitochondrial (NDPK1m), EC 2.7.4.6
   atp c10h12n5o13p3 + gdp c10h12n5o11p2 <=> adp c10h12n5o10p2 + gtp c10h12n5o14p3  (mitochondrion)
   Genes: Nme6 or Nme4 or Nme3

142. nucleoside-diphosphate kinase (ATP:GDP), nuclear (NDPK1n), EC 2.7.4.6
   atp c10h12n5o13p3 + gdp c10h12n5o11p2 <=> adp c10h12n5o10p2 + gtp c10h12n5o14p3  (nucleus)
   Genes: LOC100765914 or Ak9

143. nucleoside-diphosphate kinase (ATP:UDP), mitochondrial (NDPK2m), EC 2.7.4.6
   atp c10h12n5o13p3 + UDP <=> adp c10h12n5o10p2 + Uridine 5'-triphosphate  (mitochondrion)
   Genes: Nme6 or Nme4 or Nme3

144. nucleoside-diphosphate kinase (ATP:dTDP), mitochondrial (NDPK4m), EC 2.7.4.6
   atp c10h12n5o13p3 + dtdp c10h13n2o11p2 <=> adp c10h12n5o10p2 + dttp c10h13n2o14p3  (mitochondrion)
   Genes: Nme6 or Nme4 or Nme3

145. dTTP diphosphatase, mitochondrial (DTTPDPm), EC 3.6.1.19, 3.6.1.9
   h2o + dttp c10h13n2o14p3 => proton + diphosphate + dtmp c10h13n2o8p  (mitochondrion)
   Genes: Dctpp1

146. nucleoside-diphosphate kinase (ATP:dTDP), nuclear (NDPK4n), EC 2.7.4.6
   atp c10h12n5o13p3 + dtdp c10h13n2o11p2 <=> dttp c10h13n2o14p3 + adp c10h12n5o10p2  (nucleus)
   Genes: LOC100765914 or Ak9

147. dTTP diphosphatase, nuclear (DTTPDPn), EC 3.6.1.19, 3.6.1.9
   dttp c10h13n2o14p3 + h2o => proton + diphosphate + DTMP  (nucleus)
   Genes: Dctpp1

148. nucleoside-diphosphate kinase (ATP:dUDP), nuclear (NDPK6n), EC 2.7.4.6
   atp c10h12n5o13p3 + dudp c9h11n2o11p2 <=> adp c10h12n5o10p2 + dutp c9h11n2o14p3  (nucleus)
   Genes: LOC100765914 or Ak9

149. dUTP diphosphatase, nuclear (DUTPDPn), EC 3.6.1.-, 3.6.1.23, 3.6.1.9
   h2o + dutp c9h11n2o14p3 => proton + diphosphate + dump c9h11n2o8p  (nucleus)
   Genes: Dut

150. nucleoside-diphosphate kinase (ATP:IDP), mitochondrial (NDPK9m), EC 2.7.4.6
   atp c10h12n5o13p3 + idp(3-) <=> adp c10h12n5o10p2 + itp(3-)  (mitochondrion)
   Genes: Nme6 or Nme4 or Nme3

151. nucleoside-diphosphate kinase (ATP:IDP), nuclear (NDPK9n), EC 2.7.4.6
   atp c10h12n5o13p3 + idp c10h11n4o11p2 <=> adp c10h12n5o10p2 + itp c10h11n4o14p3  (nucleus)
   Genes: LOC100765914 or Ak9

152. 5'-nucleotidase (UMP), mitochondrial (NTD2m), EC 3.1.3.5
   h2o + ump(2-) => phosphate + uridine  (mitochondrion)
   Genes: Nt5m

153. 5'-nucleotidase (AMP) (NTD7), EC 3.1.3.5
   amp c10h12n5o7p + h2o => phosphate + adenosine  (cytosol)
   Genes: Nt5c2 or Nt5c1b or Nt5c or Nt5c1a or Nt5c3a

154. adenosine kinase (ADNK1), EC 2.7.1.20, 2.7.1.74
   atp c10h12n5o13p3 + adenosine => amp c10h12n5o7p + proton + adp c10h12n5o10p2  (cytosol)
   Genes: Adk

155. 5'-nucleotidase (AMP), extracellular (NTD7e), EC 3.1.3.5
   h2o + amp c10h12n5o7p => adenosine + phosphate  (extracellular space)
   Genes: Nt5e or Nt5c

156. sulfate adenylyltransferase (SADT), EC 2.7.7.4
   atp c10h12n5o13p3 + proton + sulfate => diphosphate + adenosine 5'-phosphosulfate  (cytosol)
   Genes: Papss2 or LOC100762413

157. adenylyl-sulfate kinase (ADSK), EC 2.7.1.25
   atp c10h12n5o13p3 + adenosine 5'-phosphosulfate => proton + adp c10h12n5o10p2 + 3'-phosphoadenosine 5'-phosphosulfate; (2r,3s,4r,5r)-5-(6-amino-9h-purin-9-yl)-4-hydroxy-2-({[(sulfonatooxy)phosphinato]oxy}methyl)oxolan-3-yl phosphate  (cytosol)
   Genes: Papss2 or LOC100762413

158. sulfate adenylyltransferase, nuclear (SADTn), EC 2.7.7.4
   proton + atp c10h12n5o13p3 + sulfate => diphosphate + 5'-adenylyl sulfate(2-)  (nucleus)
   Genes: LOC100762413 or Papss2

159. adenylyl-sulfate kinase, nuclear (ADSKn), EC 2.7.1.25
   atp c10h12n5o13p3 + 5'-adenylyl sulfate(2-) => proton + adp c10h12n5o10p2 + 3'-phosphoadenosine 5'-phosphosulfate; (2r,3s,4r,5r)-5-(6-amino-9h-purin-9-yl)-4-hydroxy-2-({[(sulfonatooxy)phosphinato]oxy}methyl)oxolan-3-yl phosphate  (nucleus)
   Genes: LOC100762413 or Papss2

160. thymidine kinase (ATP:thymidine) (TMDK1), EC 2.7.1.145, 2.7.1.21
   atp c10h12n5o13p3 + thymidine c10h14n2o5 => proton + adp c10h12n5o10p2 + dtmp c10h13n2o8p  (cytosol)
   Genes: Tk2 or Tk1

161. thymidine kinase (ATP:thymidine) (TMDK1m), EC 2.7.1.145, 2.7.1.21
   atp c10h12n5o13p3 + thymidine c10h14n2o5 => proton + adp c10h12n5o10p2 + dtmp c10h13n2o8p  (mitochondrion)
   Genes: Tk2

162. UDP-D-glucuronate decarboxylase, Golgi apparatus (UDPGLDCg), EC 4.1.1.35
   proton + udp-d-glucuronate => udp-d-xylose + co2  (Golgi apparatus)
   Genes: Uxs1

163. UMP Kinase, mitochondrial (UMPKm), EC 2.7.4.14, 2.7.4.22, 2.7.4.4
   atp c10h12n5o13p3 + ump(2-) <=> adp c10h12n5o10p2 + UDP  (mitochondrion)
   Genes: Cmpk2

164. deoxyuridine kinase (ATP:Deoxyuridine), mitochondrial (DURIK1m), EC 2.7.1.145, 2.7.1.21
   atp c10h12n5o13p3 + deoxyuridine => proton + adp c10h12n5o10p2 + dump c9h11n2o8p  (mitochondrion)
   Genes: Tk2

165. 5'-nucleotidase (dUMP),mitochondrial (NTD1m), EC 3.1.3.5, 3.1.3.89
   h2o + dump c9h11n2o8p => phosphate + deoxyuridine  (mitochondrion)
   Genes: Nt5m

166. uridylate kinase (dUMP), mitochondrial (URIDK2m), EC 2.7.4.13, 2.7.4.4, 2.7.4.9
   atp c10h12n5o13p3 + dump c9h11n2o8p <=> adp c10h12n5o10p2 + dudp c9h11n2o11p2  (mitochondrion)
   Genes: Cmpk2 or Dtymk

167. nucleoside-diphosphate kinase (ATP:dUDP), mitochondrial (NDPK6m), EC 2.7.4.6
   atp c10h12n5o13p3 + dudp c9h11n2o11p2 <=> adp c10h12n5o10p2 + dutp c9h11n2o14p3  (mitochondrion)
   Genes: Nme6 or Nme4 or Nme3

168. dUTP diphosphatase (DUTPDPm), EC 3.6.1.-, 3.6.1.23, 3.6.1.9
   h2o + dutp c9h11n2o14p3 => proton + diphosphate + dump c9h11n2o8p  (mitochondrion)
   Genes: Dut or Itpa

169. nucleoside-diphosphate kinase (ATP:IDP) (NDPK9), EC 2.7.4.6
   atp c10h12n5o13p3 + idp c10h11n4o11p2 <=> adp c10h12n5o10p2 + itp c10h11n4o14p3  (cytosol)
   Genes: LOC100765627 or Nme7 or Nme3 or Ak9

170. uridine kinase (ITP:Uridine) (URIK3), EC 2.7.1.48
   itp c10h11n4o14p3 + uridine => proton + idp c10h11n4o11p2 + ump c9h11n2o9p  (cytosol)
   Genes: Uck1 or Uck2

Genes: Cmpk1, Ak1, Ak5, Ak7, Ak8, Ak9, LOC100774576, Ak2, Ak3, LOC100774512, Ak4, Adcy1, Adcy2, Adcy3, Adcy4, Adcy5, Adcy6, Adcy7, Adcy9, Adcy10, LOC113837458, Adk, Nudt5, Adprm, Papss2, LOC100762413, Adsl, Adss2, Adss1, Ampd2, Ampd1, Ampd3, Entpd3, Entpd2, Entpd5, Entpd1, Entpd6, Entpd8, Bpnt1, Ctps1, Ctps2, Uck1, Uck2, Cmpk2, Ada, Dctpp1, Tk2, Dck, Guk1, Dguok, Dnph1, Dtymk, Tk1, Dut, Itpa, Gmpr2, Gmpr, Gmps, LOC100750501, Npr1, Gucy2d, LOC100755503, Gucy2c, Npr2, Npr3, Gucy1a2, Gucy1a1, Gucy1b1, LOC100752832, LOC100766101, Polr3b, Ripor1, Polr2b, Polr3e, Polr1h, Polr1a, Tut7, LOC100773010, Polr2e, Polrmt, Polr2f, Polr2c, LOC100765719, Polr3g, Papolg, Polr3gl, Polr1b, Polr3f, Tut4, Polr1e, Polr2d, Polr2k, Polr3a, Tut1, LOC100765374, Polr2h, Tent2, Polr2g, Polr3d, Polr1c, LOC100761930, Nqo1, Polr2a, Polr3c, Polr1d, Papolb, Pnpt1, Rad1, Rad9a, Trex2, Trex1, Impdh1, Impdh2, Entpd4, Cant1, LOC100765627, Nme7, Nme3, Nme6, Nme4, LOC100765914, Nt5c2, Nt5c, Nt5c1b, Nt5c1a, Nt5c3a, Nt5e, Nt5m, Pde1b, Pde2a, Pde10a, Pde7b, Pde4d, Pde8b, LOC100756511, Pde4a, Pde8a, Pde7a, Pde1a, Pde4c, Pde3a, Pde4b, Pde1c, Pde3b, Pde5a, Pde9a, Pde6b, Pde6a, Pde6c, Pde6g, Pde6d, Pnp, Uckl1, Rrm1, Rrm2b, Rrm2, Tyms, Txnrd1, Txnrd3, Uxs1